AGORA2 Helicobacter pylori UM066: Bile acid metabolism
Organism: Helicobacter pylori UM066
3 reactions and 1 gene.
Reactions are grouped by the subsystem they have in other AGORA2 strains.

- 7alpha,12alpha-Dihydroxy-3-oxochol-4-enoate ⇌ H2O + 12alpha-Hydroxy-3-oxochola-4,6-dienoate in the cytoplasm. 7alpha,12alpha-dihydroxy-3-oxochol-4-enoate hydro-lyase, encoded by WP_015643241.1.
- Glycodeoxycholic Acid + H2O → deoxycholic acid + Glycine + H+ in the periplasm. Glycodeoxycholate hydrolysis by bile salt hydrolase (EC 3.5.1.24), periplasmatic, no gene assigned.
- H2O + Taurodeoxycholic acid → deoxycholic acid + Taurine in the periplasm. Taurodeoxycholate hydrolysis by bile salt hydrolase (EC 3.5.1.24), periplasmatic, no gene assigned.